AGORA2 Escherichia coli str K 12 substr W3110: Purine catabolism
Organism: Escherichia coli str K 12 substr W3110
15 reactions and 17 genes.

1. 5aizc decarboxylase, EC 4.1.1.21
   5-amino-1-(5-phospho-D-ribosyl)imidazole-4-carboxylate + proton => 5-amino-1-(5-phospho-D-ribosyl)imidazole + Carbon dioxide  (cytosol)
   Genes: (Y75_RS02675 and Y75_RS02680) or Y75_RS02675 or Y75_RS02680

2. Adenosine Deaminase, EC 3.5.4.4
   Adenosine + Water + proton => Inosine + Ammonium  (cytosol)
   Genes: Y75_RS08545

3. Purine-Nucleoside Phosphorylase (Inosine), EC 2.4.2.1, 2.4.2.15
   Inosine + hydrogenphosphate <=> Hypoxanthine + alpha-D-Ribose 1-phosphate  (cytosol)
   Genes: Y75_RS22925 or Y75_RS12645

4. Purine-Nucleoside Phosphorylase (Deoxyinosine), EC 2.4.2.1, 2.4.2.4
   Deoxyinosine + hydrogenphosphate <=> 2-Deoxy-D-ribose 1-phosphate + Hypoxanthine  (cytosol)
   Genes: Y75_RS22925 or Y75_RS12645

5. Purine-Nucleoside Phosphorylase (Deoxyadenosine), EC 2.4.2.1
   2-deoxyadenosine + hydrogenphosphate <=> 2-Deoxy-D-ribose 1-phosphate + Adenine  (cytosol)
   Genes: Y75_RS22925 or Y75_RS12645

6. Purine-Nucleoside Phosphorylase (Deoxyguanosine), EC 2.4.2.1, 2.4.2.4
   Deoxyguanosine + hydrogenphosphate <=> 2-Deoxy-D-ribose 1-phosphate + Guanine  (cytosol)
   Genes: Y75_RS22925 or Y75_RS12645

7. Guanine Deaminase, EC 3.5.4.3
   Guanine + Water + proton => Ammonium + Xanthine  (cytosol)
   Genes: Y75_RS15025

8. Xanthine phosphoribosyltransferase, reversible, EC 2.4.2.22, 2.4.2.8
   Diphosphate + Xanthosine 5-phosphate <=> 5-Phospho-alpha-D-ribose 1-diphosphate + Xanthine  (cytosol)
   Genes: Y75_RS00635 or Y75_RS01215

9. Xanthine:NAD+ Oxidoreductase, EC 1.17.1.4
   Water + Nicotinamide adenine dinucleotide + Xanthine => proton + Nicotinamide adenine dinucleotide - reduced + Urate  (cytosol)
   Genes: Y75_RS01475 or (Y75_RS14940 and Y75_RS14945 and Y75_RS14950)

10. Purine-Nucleoside Phosphorylase (Guanosine), EC 2.4.2.1, 2.4.2.15
   Guanosine + hydrogenphosphate <=> Guanine + alpha-D-Ribose 1-phosphate  (cytosol)
   Genes: Y75_RS22925 or Y75_RS12645

11. adenosine hydrolase, EC 3.2.2.8
   Adenosine + Water => Adenine + D-ribose  (cytosol)
   Genes: Y75_RS00145 or Y75_RS11345

12. allantoinase, EC 3.5.2.5
   Allantoin + Water => allantoate + proton  (cytosol)
   Genes: Y75_RS02620

13. 5-Nucleotidase (IMP), EC 3.1.3.5, 3.1.3.99
   Water + IMP => Inosine + hydrogenphosphate  (cytosol)
   Genes: Y75_RS02470

14. ureidoglycolate dehydrogenase, EC 1.1.1.154
   Nicotinamide adenine dinucleotide + (-)-Ureidoglycolate => proton + Nicotinamide adenine dinucleotide - reduced + Oxalureate  (cytosol)
   Genes: Y75_RS02645

15. (S)-urdglyc[c]:nad[c]P+ oxidoreductase, EC 1.1.1.154
   Nicotinamide adenine dinucleotide phosphate + (-)-Ureidoglycolate <=> proton + Nicotinamide adenine dinucleotide phosphate - reduced + Oxalureate  (cytosol)
   Genes: Y75_RS02645